A KEGG organism pathway
Organism: Listeria monocytogenes Lm60 (serotype 1/2a) (Prokaryotes > Bacteria > Bacilli > Listeria)
Projected from a reference pathway through KEGG orthologs, so not all of it need apply to this organism.

[Reaction sequence 1]
Step 1: Pyruvate + Thiamin diphosphate => 2-(alpha-Hydroxyethyl)thiamine diphosphate. Pyruvate + Thiamin diphosphate <=> 2-(alpha-Hydroxyethyl)thiamine diphosphate + CO2 (R00014, EC 1.2.4.1). Catalysed by pyruvate dehydrogenase E1 component subunit alpha: IJ09_05030; pyruvate dehydrogenase E1 component subunit beta: IJ09_05025.
Step 2: 2-(alpha-Hydroxyethyl)thiamine diphosphate + Enzyme N6-(lipoyl)lysine <=> [Dihydrolipoyllysine-residue acetyltransferase] S-acetyldihydrolipoyllysine + Thiamin diphosphate (R03270, EC 1.2.4.1). Catalysed by pyruvate dehydrogenase E1 component subunit alpha: IJ09_05030; pyruvate dehydrogenase E1 component subunit beta: IJ09_05025.
Step 3: [Dihydrolipoyllysine-residue acetyltransferase] S-acetyldihydrolipoyllysine <=> Acetyl-CoA + Enzyme N6-(dihydrolipoyl)lysine. Acetyl-CoA + Enzyme N6-(dihydrolipoyl)lysine <=> CoA + [Dihydrolipoyllysine-residue acetyltransferase] S-acetyldihydrolipoyllysine (R02569, EC 2.3.1.12). Catalysed by pyruvate dehydrogenase E2 component (dihydrolipoyllysine-residue acetyltransferase): IJ09_05020.
- Alternative to steps 1-3: Pyruvate => Acetyl-CoA. Pyruvate + CoA + NAD+ <=> Acetyl-CoA + CO2 + NADH + H+ (R00209, EC 1.2.1.104). Catalysed by pyruvate dehydrogenase E1 component subunit alpha: IJ09_05030; pyruvate dehydrogenase E1 component subunit beta: IJ09_05025; dihydrolipoyl dehydrogenase: IJ09_03155, IJ09_05015; pyruvate dehydrogenase E2 component (dihydrolipoyllysine-residue acetyltransferase): IJ09_05020. Alternatively: 2 Reduced ferredoxin + Acetyl-CoA + CO2 + 2 H+ <=> 2 Oxidized ferredoxin + Pyruvate + CoA (R01196, EC 1.2.7.1). Catalysed by pyruvate-ferredoxin/flavodoxin oxidoreductase: IJ09_06185. Alternatively: Pyruvate + CoA + Oxidized flavodoxin <=> Acetyl-CoA + CO2 + Reduced flavodoxin (R10866, EC 1.2.8.1). Catalysed by pyruvate-ferredoxin/flavodoxin oxidoreductase: IJ09_06185.
Step 4: Enzyme N6-(dihydrolipoyl)lysine <=> Enzyme N6-(lipoyl)lysine. Enzyme N6-(dihydrolipoyl)lysine + NAD+ <=> Enzyme N6-(lipoyl)lysine + NADH + H+ (R07618, EC 1.8.1.4). Catalysed by dihydrolipoyl dehydrogenase: IJ09_03155, IJ09_05015.

[Reaction sequence 2]
Step 1: Acetyl-CoA <=> Acetyl phosphate. Acetyl-CoA + Orthophosphate <=> CoA + Acetyl phosphate (R00230, EC 2.3.1.8). Catalysed by phosphate acetyltransferase: eutD (IJ09_14425).
Step 2: Acetyl phosphate <=> Acetate. ATP + Acetate <=> ADP + Acetyl phosphate (R00315, EC 2.7.2.1). Catalysed by acetate kinase: IJ09_02085, IJ09_04495.

[Further reactions]
- Pyruvate <=> Phosphoenolpyruvate. ATP + Pyruvate + Orthophosphate <=> AMP + Phosphoenolpyruvate + Diphosphate (R00206, EC 2.7.9.1). Catalysed by pyruvate, orthophosphate dikinase: IJ09_00495.
- Phosphoenolpyruvate => Pyruvate. ATP + Pyruvate <=> ADP + Phosphoenolpyruvate (R00200, EC 2.7.1.40). Catalysed by pyruvate kinase: IJ09_02140.
- Pyruvate => Acetyl phosphate. Pyruvate + Orthophosphate + Oxygen <=> Acetyl phosphate + Hydrogen peroxide + CO2 (R00207, EC 1.2.3.3). Catalysed by pyruvate oxidase: IJ09_06715.
- Acetyl phosphate => Acetate. Acetyl phosphate + H2O <=> Acetate + Orthophosphate (R00317, EC 3.6.1.7). Catalysed by acylphosphatase: IJ09_03100.
- Acetyl-CoA + Formate <=> Pyruvate. Acetyl-CoA + Formate <=> CoA + Pyruvate (R00212, EC 2.3.1.54). Catalysed by formate C-acetyltransferase: IJ09_00245, IJ09_02975.
- Acetate <=> Acetyl adenylate. ATP + Acetate <=> Diphosphate + Acetyl adenylate (R00316, EC 6.2.1.1). Catalysed by acetyl-CoA synthetase: IJ09_11105.
- Acetyl adenylate <=> Acetyl-CoA. Acetyl adenylate + CoA <=> AMP + Acetyl-CoA (R00236, EC 6.2.1.1). Catalysed by acetyl-CoA synthetase: IJ09_11105.
- Acetyl-CoA => Acetoacetyl-CoA. 2 Acetyl-CoA <=> CoA + Acetoacetyl-CoA (R00238, EC 2.3.1.9). Catalysed by acetyl-CoA C-acetyltransferase: IJ09_02935.
- Pyruvate => Oxaloacetate. ATP + Pyruvate + HCO3- <=> ADP + Orthophosphate + Oxaloacetate (R00344, EC 6.4.1.1). Catalysed by pyruvate carboxylase: IJ09_04925.
- Acetyl-CoA => Malonyl-CoA. ATP + Acetyl-CoA + HCO3- <=> ADP + Orthophosphate + Malonyl-CoA (R00742, EC 6.4.1.2). Catalysed by acetyl-CoA carboxylase, biotin carboxylase subunit: IJ09_03225; acetyl-CoA carboxylase carboxyl transferase subunit alpha: IJ09_02130; acetyl-CoA carboxylase carboxyl transferase subunit beta: IJ09_02125; acetyl-CoA carboxylase biotin carboxyl carrier protein: IJ09_03230.
- Acetyl-CoA <=> Acetate. Acetyl-CoA + Propanoate <=> Acetate + Propanoyl-CoA (R00928, EC 2.8.3.1). Catalysed by propionate CoA-transferase: IJ09_14050.
- Acetyl-CoA => alpha-Isopropylmalate. alpha-Isopropylmalate + CoA <=> Acetyl-CoA + 3-Methyl-2-oxobutanoic acid + H2O (R01213, EC 2.3.3.13). Catalysed by 2-isopropylmalate synthase: IJ09_15280.
- Phosphoenolpyruvate => Pyruvate. Nucleoside triphosphate + Pyruvate <=> NDP + Phosphoenolpyruvate (R02320, EC 2.7.1.40). Catalysed by pyruvate kinase: IJ09_02140.
- (S)-Malate <=> Fumarate. (S)-Malate <=> Fumarate + H2O (R01082, EC 4.2.1.2). Catalysed by fumarate hydratase, class II: IJ09_13785.
- (S)-Lactate <=> Pyruvate. (S)-Lactate + NAD+ <=> Pyruvate + NADH + H+ (R00703, EC 1.1.1.27). Catalysed by L-lactate dehydrogenase: IJ09_01640, ldh (IJ09_02325), IJ09_09315.
- Acetaldehyde <=> Acetyl-CoA. Acetaldehyde + CoA + NAD+ <=> Acetyl-CoA + NADH + H+ (R00228, EC 1.2.1.10). Catalysed by acetaldehyde dehydrogenase / alcohol dehydrogenase: IJ09_01810.
- Ethanol <=> Acetaldehyde. Ethanol + NAD+ <=> Acetaldehyde + NADH + H+ (R00754, EC 1.1.1.1). Catalysed by acetaldehyde dehydrogenase / alcohol dehydrogenase: IJ09_01810.
- (R)-S-Lactoylglutathione => (R)-Lactate. (R)-S-Lactoylglutathione + H2O <=> Glutathione + (R)-Lactate (R01736, EC 3.1.2.6). Catalysed by hydroxyacylglutathione hydrolase: IJ09_14075.
- Methylglyoxal <=> (S)-Lactaldehyde. (S)-Lactaldehyde + NADP+ <=> Methylglyoxal + NADPH + H+ (R02260, EC 1.1.1.283). Catalysed by methylglyoxal/glyoxal reductase: IJ09_06215.
- (R)-S-Lactoylglutathione <=> Methylglyoxal. (R)-S-Lactoylglutathione <=> Glutathione + Methylglyoxal (R02530, EC 4.4.1.5). Catalysed by lactoylglutathione lyase: IJ09_00490, IJ09_08290, IJ09_14070.

[Other genes on the map]
- IJ09_13580: fumarylacetoacetate hydrolase [K29029; EC 5.3.2.2]

This pathway is Pyruvate metabolism - Listeria monocytogenes Lm60 (serotype 1/2a).
KEGG pathway lmom00620
Class: Metabolism > Carbohydrate metabolism

[Modules complete in this genome]
- Phosphate acetyltransferase-acetate kinase pathway, acetyl-CoA => acetate (M00579)
- Pyruvate oxidation, pyruvate => acetyl-CoA (M00307)
